One subsystem of lane122s000602_bin.1.o (franciscozorrilla/soil_auxo), a genome-scale metabolic model of an organism or community that the file does not name: 9 reactions and 6 genes.
The model file names no subsystems; reactions are grouped by the subsystem or pathway that their identifiers have in BiGG, VMH, KEGG or MetaCyc, so a group may be only a fragment of its pathway.

1. Agmatine deaminase, EC 3.5.3.12
   Agmatine + H2O → N-Carbamoylputrescine + Ammonium  (cytosol)

2. N-carbamoylputrescine amidohydrolase
   N-Carbamoylputrescine + 2 H2O + H+ → Bicarbonate + Ammonium + Putrescine  (cytosol)
   Genes: k141_787289_flag_0_multi_7_2972_len_6050_5

3. Allantoinase, EC 3.5.2.5
   Allantoin + H2O → Allantoate + H+  (cytosol)
   Genes: k141_271719_flag_1_multi_10_0000_len_18744_4 or k141_563195_flag_0_multi_6_6357_len_7535_9

4. Carbamate kinase, EC 2.7.2.2
   ATP + CO2 + Ammonium ⇌ ADP + Carbamoyl phosphate + 2 H+  (cytosol)
   Genes: k141_714162_flag_0_multi_9_2420_len_26955_3

5. Glycine cleavage system, cytosol, EC 1.4.4.2, 1.8.1.4, 2.1.2.10
   CO2 + 5,10-Methylenetetrahydrofolate + NADH + Ammonium → Glycine + NAD+ + 5,6,7,8-Tetrahydrofolate  (cytosol)
   Genes: k141_787558_flag_0_multi_7_0580_len_15978_6

6. Nitric oxide dioxygenase, EC 1.14.12.17
   NADH + 2 Nitric oxide + 2 O2 → H+ + NAD+ + 2 Nitrate  (cytosol)
   Genes: k141_767168_flag_0_multi_5_4602_len_11125_1

7. Nitric oxide dioxygenase, EC 1.14.12.17
   NADPH + 2 Nitric oxide + 2 O2 → H+ + NADP+ + 2 Nitrate  (cytosol)
   Genes: k141_767168_flag_0_multi_5_4602_len_11125_1

8. Nitrite Reductase (Ubiquinole-8, periplasm)
   2 H+ [periplasm] + Nitrite [periplasm] + 3 Ubiquinol-8 [cytosol] → 2 H2O [periplasm] + Ammonium [periplasm] + 3 Ubiquinone-8 [cytosol]

9. Ureidoglycolate hydrolase, EC 3.5.1.116, 3.5.3.19
   H2O + 2 H+ + (-)-Ureidoglycolate → CO2 + Glyoxylate + 2 Ammonium  (cytosol)

Subsystem: Nitrogen metabolism